Porphyrin and chlorophyll metabolism in Saccharomyces cerevisiae S288C
Subsystem of Model Exported from COBRA Toolbox (hongzhonglu/yeast_GEM_multi_omics_analysis), a genome-scale metabolic model of Saccharomyces cerevisiae S288C. It holds 11 reactions and 19 genes.

reaction | equation | compartment | EC | gene rule | PMID
5-aminolevulinate synthase | H+ + L-glycine + succinyl-CoA → 5-aminolevulinate + CO2 + CoA | cytoplasm | - | HEM1 | -
porphobilinogen synthase | 2 5-aminolevulinate → H+ + 2 H2O + porphobilinogen | cytoplasm | - | HEM2 | -
hydroxymethylbilane synthase | H2O + 4 porphobilinogen → 4 ammonium + preuroporphyrinogen | cytoplasm | - | HEM3 | -
uroporphyrinogen-III synthase | preuroporphyrinogen → H2O + uroporphyrinogen III | cytoplasm | - | HEM4 | -
uroporphyrinogen decarboxylase (uroporphyrinogen III) | 4 H+ + uroporphyrinogen III → 4 CO2 + coproporphyrinogen III | cytoplasm | - | HEM12 | -
coproporphyrinogen oxidase (O2 required) | coproporphyrinogen III + 2 H+ + oxygen → 2 CO2 + 2 H2O + protoporphyrinogen | cytoplasm | - | HEM13 | -
protoporphyrinogen oxidase | 3 oxygen + 2 protoporphyrinogen → 6 H2O + 2 protoporphyrin | cytoplasm | - | HEM14 | -
ferrochelatase | iron(2+) + protoporphyrin → ferroheme b + 2 H+ | cytoplasm | - | HEM15 | -
Heme O synthase | farnesyl diphosphate + ferroheme b + H2O → diphosphate + heme o | cytoplasm | - | COX10 | -
heme O monooxygenase | heme o + NADH + oxygen → H2O + heme a + NAD | cytoplasm | - | COX15 or (ARH1 and YAH1) | -
Fe(II):NADP+ oxidoreductase | NADPH + 2 iron(3+) ⇌ H+ + 2 iron(2+) + NADP(+) | cytoplasm | - | FRE8 or FRE2 or FRE1 or FRE4 or FRE7 or FRE3 or FRE5 | -